Fatty acid biosynthesis - Rhodococcus sp. P1Y
KEGG pathway rhop00061
Organism: Rhodococcus sp. P1Y (Prokaryotes > Bacteria > Actinomycetota > Rhodococcus)
Derived from the reference map by orthology, which does not show that the pathway is active here.
Class: Metabolism > Lipid metabolism

[Fatty acid biosynthesis, elongation (module M00083, complete in this genome)]
Step 1: Acetyl-[acyl-carrier protein] + Malonyl-[acyl-carrier protein] => Acetoacetyl-[acp]. Acetyl-[acyl-carrier protein] + Malonyl-[acyl-carrier protein] <=> Acetoacetyl-[acp] + CO2 + Acyl-carrier protein (R04355, EC 2.3.1.-). Catalysed by fatty acid synthase, bacteria type: D8W71_21340.
Step 2: Acetoacetyl-[acp] <=> (3R)-3-Hydroxybutanoyl-[acyl-carrier protein]. (3R)-3-Hydroxybutanoyl-[acyl-carrier protein] + NADP+ <=> Acetoacetyl-[acp] + NADPH + H+ (R04533, EC 1.1.1.100, 2.3.1.-). Catalysed by 3-oxoacyl-[acyl-carrier protein] reductase: D8W71_02135, D8W71_04780, D8W71_05510, D8W71_05970, D8W71_07650, D8W71_08000, D8W71_11345, D8W71_11685, D8W71_21550; fatty acid synthase, bacteria type: D8W71_21340.
Step 3: (3R)-3-Hydroxybutanoyl-[acyl-carrier protein] <=> But-2-enoyl-[acyl-carrier protein]. (3R)-3-Hydroxybutanoyl-[acyl-carrier protein] <=> But-2-enoyl-[acyl-carrier protein] + H2O (R04428, EC 2.3.1.-). Catalysed by fatty acid synthase, bacteria type: D8W71_21340.
Step 4: But-2-enoyl-[acyl-carrier protein] <=> Butyryl-[acp]. Butyryl-[acp] + NAD+ <=> But-2-enoyl-[acyl-carrier protein] + NADH + H+ (R04429, EC 2.3.1.-). Catalysed by fatty acid synthase, bacteria type: D8W71_21340.
Step 5: Butyryl-[acp] + Malonyl-[acyl-carrier protein] => 3-Oxohexanoyl-[acp]. Butyryl-[acp] + Malonyl-[acyl-carrier protein] <=> 3-Oxohexanoyl-[acp] + CO2 + Acyl-carrier protein (R04952, EC 2.3.1.-). Catalysed by fatty acid synthase, bacteria type: D8W71_21340.
Step 6: 3-Oxohexanoyl-[acp] <=> (3R)-3-Hydroxyhexanoyl-[acyl-carrier protein]. (3R)-3-Hydroxyhexanoyl-[acyl-carrier protein] + NADP+ <=> 3-Oxohexanoyl-[acp] + NADPH + H+ (R04953, EC 1.1.1.100, 2.3.1.-). Catalysed by 3-oxoacyl-[acyl-carrier protein] reductase: D8W71_02135, D8W71_04780, D8W71_05510, D8W71_05970, D8W71_07650, D8W71_08000, D8W71_11345, D8W71_11685, D8W71_21550; fatty acid synthase, bacteria type: D8W71_21340.
Step 7: (3R)-3-Hydroxyhexanoyl-[acyl-carrier protein] <=> trans-Hex-2-enoyl-[acp]. (3R)-3-Hydroxyhexanoyl-[acyl-carrier protein] <=> trans-Hex-2-enoyl-[acp] + H2O (R04954, EC 2.3.1.-). Catalysed by fatty acid synthase, bacteria type: D8W71_21340.
Step 8: trans-Hex-2-enoyl-[acp] <=> Hexanoyl-[acp]. Hexanoyl-[acp] + NAD+ <=> trans-Hex-2-enoyl-[acp] + NADH + H+ (R04955, EC 2.3.1.-). Catalysed by fatty acid synthase, bacteria type: D8W71_21340.
Step 9: Hexanoyl-[acp] + Malonyl-[acyl-carrier protein] => 3-Oxooctanoyl-[acp]. Hexanoyl-[acp] + Malonyl-[acyl-carrier protein] <=> 3-Oxooctanoyl-[acp] + CO2 + Acyl-carrier protein (R04957, EC 2.3.1.-). Catalysed by fatty acid synthase, bacteria type: D8W71_21340.
Step 10: 3-Oxooctanoyl-[acp] <=> (3R)-3-Hydroxyoctanoyl-[acyl-carrier protein]. (3R)-3-Hydroxyoctanoyl-[acyl-carrier protein] + NADP+ <=> 3-Oxooctanoyl-[acp] + NADPH + H+ (R04536, EC 1.1.1.100, 2.3.1.-). Catalysed by 3-oxoacyl-[acyl-carrier protein] reductase: D8W71_02135, D8W71_04780, D8W71_05510, D8W71_05970, D8W71_07650, D8W71_08000, D8W71_11345, D8W71_11685, D8W71_21550; fatty acid synthase, bacteria type: D8W71_21340.
Step 11: (3R)-3-Hydroxyoctanoyl-[acyl-carrier protein] <=> trans-Oct-2-enoyl-[acp]. (3R)-3-Hydroxyoctanoyl-[acyl-carrier protein] <=> trans-Oct-2-enoyl-[acp] + H2O (R04537, EC 2.3.1.-). Catalysed by fatty acid synthase, bacteria type: D8W71_21340.
Step 12: trans-Oct-2-enoyl-[acp] <=> Octanoyl-[acp]. Octanoyl-[acp] + NAD+ <=> trans-Oct-2-enoyl-[acp] + NADH + H+ (R04958, EC 2.3.1.-). Catalysed by fatty acid synthase, bacteria type: D8W71_21340.
Step 13: Octanoyl-[acp] + Malonyl-[acyl-carrier protein] => 3-Oxodecanoyl-[acp]. Octanoyl-[acp] + Malonyl-[acyl-carrier protein] <=> 3-Oxodecanoyl-[acp] + CO2 + Acyl-carrier protein (R04960, EC 2.3.1.-). Catalysed by fatty acid synthase, bacteria type: D8W71_21340.
Step 14: 3-Oxodecanoyl-[acp] <=> (3R)-3-Hydroxydecanoyl-[acyl-carrier protein]. (3R)-3-Hydroxydecanoyl-[acyl-carrier protein] + NADP+ <=> 3-Oxodecanoyl-[acp] + NADPH (R04534, EC 1.1.1.100, 2.3.1.-). Catalysed by 3-oxoacyl-[acyl-carrier protein] reductase: D8W71_02135, D8W71_04780, D8W71_05510, D8W71_05970, D8W71_07650, D8W71_08000, D8W71_11345, D8W71_11685, D8W71_21550; fatty acid synthase, bacteria type: D8W71_21340.
Step 15: (3R)-3-Hydroxydecanoyl-[acyl-carrier protein] <=> trans-Dec-2-enoyl-[acp]. (3R)-3-Hydroxydecanoyl-[acyl-carrier protein] <=> trans-Dec-2-enoyl-[acp] + H2O (R04535, EC 2.3.1.-). Catalysed by fatty acid synthase, bacteria type: D8W71_21340.
Step 16: trans-Dec-2-enoyl-[acp] <=> Decanoyl-[acp]. Decanoyl-[acp] + NAD+ <=> trans-Dec-2-enoyl-[acp] + NADH + H+ (R04961, EC 2.3.1.-). Catalysed by fatty acid synthase, bacteria type: D8W71_21340.
Step 17: Decanoyl-[acp] + Malonyl-[acyl-carrier protein] => 3-Oxododecanoyl-[acp]. Decanoyl-[acp] + Malonyl-[acyl-carrier protein] <=> 3-Oxododecanoyl-[acp] + CO2 + Acyl-carrier protein (R04963, EC 2.3.1.-). Catalysed by fatty acid synthase, bacteria type: D8W71_21340.
Step 18: 3-Oxododecanoyl-[acp] <=> (3R)-3-Hydroxydodecanoyl-[acyl-carrier protein]. (3R)-3-Hydroxydodecanoyl-[acyl-carrier protein] + NADP+ <=> 3-Oxododecanoyl-[acp] + NADPH + H+ (R04964, EC 1.1.1.100, 2.3.1.-). Catalysed by 3-oxoacyl-[acyl-carrier protein] reductase: D8W71_02135, D8W71_04780, D8W71_05510, D8W71_05970, D8W71_07650, D8W71_08000, D8W71_11345, D8W71_11685, D8W71_21550; fatty acid synthase, bacteria type: D8W71_21340.
Step 19: (3R)-3-Hydroxydodecanoyl-[acyl-carrier protein] <=> trans-Dodec-2-enoyl-[acp]. (3R)-3-Hydroxydodecanoyl-[acyl-carrier protein] <=> trans-Dodec-2-enoyl-[acp] + H2O (R04965, EC 2.3.1.-). Catalysed by fatty acid synthase, bacteria type: D8W71_21340.
Step 20: trans-Dodec-2-enoyl-[acp] <=> Dodecanoyl-[acyl-carrier protein]. Dodecanoyl-[acyl-carrier protein] + NAD+ <=> trans-Dodec-2-enoyl-[acp] + NADH + H+ (R04724, EC 2.3.1.-). Catalysed by fatty acid synthase, bacteria type: D8W71_21340.
Step 21: Dodecanoyl-[acyl-carrier protein] + Malonyl-[acyl-carrier protein] => 3-Oxotetradecanoyl-[acp]. Dodecanoyl-[acyl-carrier protein] + Malonyl-[acyl-carrier protein] <=> 3-Oxotetradecanoyl-[acp] + CO2 + Acyl-carrier protein (R04726, EC 2.3.1.-). Catalysed by fatty acid synthase, bacteria type: D8W71_21340.
Step 22: 3-Oxotetradecanoyl-[acp] <=> (3R)-3-Hydroxytetradecanoyl-[acyl-carrier protein]. (3R)-3-Hydroxytetradecanoyl-[acyl-carrier protein] + NADP+ <=> 3-Oxotetradecanoyl-[acp] + NADPH + H+ (R04566, EC 1.1.1.100, 2.3.1.-). Catalysed by 3-oxoacyl-[acyl-carrier protein] reductase: D8W71_02135, D8W71_04780, D8W71_05510, D8W71_05970, D8W71_07650, D8W71_08000, D8W71_11345, D8W71_11685, D8W71_21550; fatty acid synthase, bacteria type: D8W71_21340.
Step 23: (3R)-3-Hydroxytetradecanoyl-[acyl-carrier protein] <=> trans-Tetradec-2-enoyl-[acp]. (3R)-3-Hydroxytetradecanoyl-[acyl-carrier protein] <=> trans-Tetradec-2-enoyl-[acp] + H2O (R04568, EC 2.3.1.-). Catalysed by fatty acid synthase, bacteria type: D8W71_21340.
Step 24: trans-Tetradec-2-enoyl-[acp] <=> Tetradecanoyl-[acp]. Tetradecanoyl-[acp] + NAD+ <=> trans-Tetradec-2-enoyl-[acp] + NADH + H+ (R04966, EC 2.3.1.-). Catalysed by fatty acid synthase, bacteria type: D8W71_21340.
Step 25: Tetradecanoyl-[acp] + Malonyl-[acyl-carrier protein] => 3-Oxohexadecanoyl-[acp]. Tetradecanoyl-[acp] + Malonyl-[acyl-carrier protein] <=> 3-Oxohexadecanoyl-[acp] + CO2 + Acyl-carrier protein (R04968, EC 2.3.1.-). Catalysed by fatty acid synthase, bacteria type: D8W71_21340.
Step 26: 3-Oxohexadecanoyl-[acp] <=> (3R)-3-Hydroxypalmitoyl-[acyl-carrier protein]. (3R)-3-Hydroxypalmitoyl-[acyl-carrier protein] + NADP+ <=> 3-Oxohexadecanoyl-[acp] + NADPH + H+ (R04543, EC 1.1.1.100, 2.3.1.-). Catalysed by 3-oxoacyl-[acyl-carrier protein] reductase: D8W71_02135, D8W71_04780, D8W71_05510, D8W71_05970, D8W71_07650, D8W71_08000, D8W71_11345, D8W71_11685, D8W71_21550; fatty acid synthase, bacteria type: D8W71_21340.
Step 27: (3R)-3-Hydroxypalmitoyl-[acyl-carrier protein] <=> trans-Hexadec-2-enoyl-[acp]. (3R)-3-Hydroxypalmitoyl-[acyl-carrier protein] <=> trans-Hexadec-2-enoyl-[acp] + H2O (R04544, EC 2.3.1.-). Catalysed by fatty acid synthase, bacteria type: D8W71_21340.
Step 28: trans-Hexadec-2-enoyl-[acp] <=> Hexadecanoyl-[acp]. Hexadecanoyl-[acp] + NAD+ <=> trans-Hexadec-2-enoyl-[acp] + NADH + H+ (R04969, EC 2.3.1.-). Catalysed by fatty acid synthase, bacteria type: D8W71_21340.

[Fatty acid biosynthesis, initiation (module M00082, complete in this genome)]
Step 1: Acetyl-CoA <=> Malonyl-CoA. ATP + Acetyl-CoA + HCO3- <=> ADP + Orthophosphate + Malonyl-CoA (R00742, EC 6.4.1.2). Catalysed by acetyl-CoA carboxylase biotin carboxyl carrier protein: D8W71_14055; acetyl-CoA/propionyl-CoA/long-chain acyl-CoA carboxylase, biotin carboxylase, biotin carboxyl carrier protein: D8W71_01540, D8W71_13765; acetyl-CoA/propionyl-CoA carboxylase carboxyl transferase subunit: D8W71_19335.
Step 2: Malonyl-CoA => Malonyl-[acyl-carrier protein]. Malonyl-CoA + Acyl-carrier protein <=> CoA + Malonyl-[acyl-carrier protein] (R01626, EC 2.3.1.39, 2.3.1.-). Catalysed by [acyl-carrier-protein] S-malonyltransferase: D8W71_19320; fatty acid synthase, bacteria type: D8W71_21340.
Step 3: From the substrate of step 1: Acetyl-CoA => Acetyl-[acyl-carrier protein]. Acetyl-CoA + Acyl-carrier protein <=> CoA + Acetyl-[acyl-carrier protein] (R01624, EC 2.3.1.-). Catalysed by fatty acid synthase, bacteria type: D8W71_21340.
Step 4: Acetyl-[acyl-carrier protein] + Malonyl-[acyl-carrier protein] => Acetoacetyl-[acp]. Reaction R04355 (D8W71_21340), as in step 1 of module M00083.
  Alternative to steps 3-4: Acetyl-CoA + Malonyl-[acyl-carrier protein] => Acetoacetyl-[acp]. Acetyl-CoA + Malonyl-[acyl-carrier protein] <=> Acetoacetyl-[acp] + CoA + CO2 (R10707, EC 2.3.1.180). Catalysed by 3-oxoacyl-[acyl-carrier-protein] synthase III: D8W71_04245, D8W71_04250, D8W71_24740.

[Further reactions]
  Hexadecanoic acid => Palmitoyl-CoA. ATP + Hexadecanoic acid + CoA <=> AMP + Palmitoyl-CoA + Diphosphate (R01280, EC 6.2.1.3). Catalysed by long-chain-fatty-acid---CoA ligase: D8W71_18885, D8W71_21060, D8W71_23565, D8W71_26805.
  3-Oxoacyl-[acyl-carrier protein] <=> (3R)-3-Hydroxyacyl-[acyl-carrier protein]. (3R)-3-Hydroxyacyl-[acyl-carrier protein] + NADP+ <=> 3-Oxoacyl-[acyl-carrier protein] + NADPH + H+ (R02767, EC 1.1.1.100). Catalysed by 3-oxoacyl-[acyl-carrier protein] reductase: D8W71_02135, D8W71_04780, D8W71_05510, D8W71_05970, D8W71_07650, D8W71_08000, D8W71_11345, D8W71_11685, D8W71_21550.
  Hexadecanoyl-[acp] + Malonyl-[acyl-carrier protein] => 3-Oxostearoyl-[acp]. Hexadecanoyl-[acp] + Malonyl-[acyl-carrier protein] <=> 3-Oxostearoyl-[acp] + Acyl-carrier protein + CO2 (R07762, EC 2.3.1.-). Catalysed by fatty acid synthase, bacteria type: D8W71_21340.
  3-Oxostearoyl-[acp] <=> (3R)-3-Hydroxyoctadecanoyl-[acyl-carrier protein]. 3-Oxostearoyl-[acp] + NADPH + H+ <=> (3R)-3-Hydroxyoctadecanoyl-[acyl-carrier protein] + NADP+ (R07763, EC 1.1.1.100, 2.3.1.-). Catalysed by 3-oxoacyl-[acyl-carrier protein] reductase: D8W71_02135, D8W71_04780, D8W71_05510, D8W71_05970, D8W71_07650, D8W71_08000, D8W71_11345, D8W71_11685, D8W71_21550; fatty acid synthase, bacteria type: D8W71_21340.
  (3R)-3-Hydroxyoctadecanoyl-[acyl-carrier protein] <=> (2E)-Octadecenoyl-[acp]. (3R)-3-Hydroxyoctadecanoyl-[acyl-carrier protein] <=> (2E)-Octadecenoyl-[acp] + H2O (R07764, EC 2.3.1.-). Catalysed by fatty acid synthase, bacteria type: D8W71_21340.
  (2E)-Octadecenoyl-[acp] <=> Octadecanoyl-[acyl-carrier protein]. (2E)-Octadecenoyl-[acp] + NADH + H+ <=> Octadecanoyl-[acyl-carrier protein] + NAD+ (R07765, EC 2.3.1.-). Catalysed by fatty acid synthase, bacteria type: D8W71_21340.
  Octadecanoyl-[acyl-carrier protein] => Oleoyl-[acyl-carrier protein]. Octadecanoyl-[acyl-carrier protein] + 2 Reduced ferredoxin + Oxygen + 2 H+ <=> Oleoyl-[acyl-carrier protein] + 2 Oxidized ferredoxin + 2 H2O (R03370, EC 1.14.19.2). Catalysed by acyl-[acyl-carrier protein] desaturase: D8W71_03535, D8W71_05405, D8W71_09545, D8W71_10350, D8W71_24330.
  Hexadecanoyl-[acp] => Hexadecenoyl-[acyl-carrier protein]. Hexadecanoyl-[acp] + 2 Reduced ferredoxin + Oxygen + 2 H+ <=> Hexadecenoyl-[acyl-carrier protein] + 2 Oxidized ferredoxin + 2 H2O (R08161, EC 1.14.19.2). Catalysed by acyl-[acyl-carrier protein] desaturase: D8W71_03535, D8W71_05405, D8W71_09545, D8W71_10350, D8W71_24330.
  Hexadecanoyl-[acp] => Palmitoyl-CoA. Hexadecanoyl-[acp] + CoA <=> Palmitoyl-CoA + Acyl-carrier protein (R10700, EC 2.3.1.-). Catalysed by fatty acid synthase, bacteria type: D8W71_21340.
  Long-chain fatty acid => Long-chain acyl-CoA. ATP + Long-chain fatty acid + CoA <=> AMP + Diphosphate + Long-chain acyl-CoA (R00390, EC 6.2.1.3). Catalysed by long-chain-fatty-acid---CoA ligase: D8W71_18885, D8W71_21060, D8W71_23565, D8W71_26805.
  Malonyl-CoA + Acetyl-CoA => Long-chain acyl-CoA. Acetyl-CoA + n Malonyl-CoA + n NADPH + n NADH + 2n H+ <=> Long-chain acyl-CoA + n CoA + n CO2 + n NADP+ + n NAD+ + n H2O (R12328, EC 2.3.1.-). Catalysed by fatty acid synthase, bacteria type: D8W71_21340.

[Compounds on the reference map, across all species]
Acetyl-CoA; Malonyl-CoA; Palmitoyl-CoA; Acyl-[acyl-carrier protein]; Acyl-carrier protein; Hexadecanoic acid; Malonate; Long-chain fatty acid; 3-Oxoacyl-[acyl-carrier protein]; trans-2,3-Dehydroacyl-[acyl-carrier protein]; (9Z)-Octadecenoic acid; Oleoyl-[acyl-carrier protein]; Malonyl-[acyl-carrier protein]; (3R)-3-Hydroxyacyl-[acyl-carrier protein]; Octadecanoic acid; Decanoic acid; Dodecanoic acid; Long-chain acyl-CoA; Acetyl-[acyl-carrier protein]; Octadecanoyl-[acyl-carrier protein]; cis-Dec-3-enoyl-[acp]; But-2-enoyl-[acyl-carrier protein]; (3R)-3-Hydroxybutanoyl-[acyl-carrier protein]; (3R)-3-Hydroxydecanoyl-[acyl-carrier protein]; (3R)-3-Hydroxyoctanoyl-[acyl-carrier protein]; (3R)-3-Hydroxypalmitoyl-[acyl-carrier protein]; (3R)-3-Hydroxytetradecanoyl-[acyl-carrier protein]; Dodecanoyl-[acyl-carrier protein]; Acetoacetyl-[acp]; Butyryl-[acp]; 3-Oxohexanoyl-[acp]; (3R)-3-Hydroxyhexanoyl-[acyl-carrier protein]; trans-Hex-2-enoyl-[acp]; Hexanoyl-[acp]; 3-Oxooctanoyl-[acp]; trans-Oct-2-enoyl-[acp]; Octanoyl-[acp]; 3-Oxodecanoyl-[acp]; trans-Dec-2-enoyl-[acp]; Decanoyl-[acp]; 3-Oxododecanoyl-[acp]; (3R)-3-Hydroxydodecanoyl-[acyl-carrier protein]; trans-Dodec-2-enoyl-[acp]; 3-Oxotetradecanoyl-[acp]; trans-Tetradec-2-enoyl-[acp]; Tetradecanoyl-[acp]; 3-Oxohexadecanoyl-[acp]; trans-Hexadec-2-enoyl-[acp]; Hexadecanoyl-[acp]; Octanoic acid; Tetradecanoic acid; (9Z)-Hexadecenoic acid; 3-Oxostearoyl-[acp]; (3R)-3-Hydroxyoctadecanoyl-[acyl-carrier protein]; (2E)-Octadecenoyl-[acp]; Hexadecenoyl-[acyl-carrier protein]; Long-chain acyl-[acyl-carrier protein]; n-7 Unsaturated acyl-[acyl-carrier protein]

[Modules complete in this genome]
  beta-Oxidation, acyl-CoA synthesis (M00086)
  Fatty acid biosynthesis, initiation (M00082)
  Fatty acid biosynthesis, elongation (M00083)

[Related pathways]
  Citrate cycle (TCA cycle); Fatty acid degradation; Mycolic acid biosynthesis; beta-Alanine metabolism; Glycerolipid metabolism; Glycerophospholipid metabolism; Pyruvate metabolism; Lipoic acid metabolism
